L_lactis_3A (DriesClose/Validation-PaRMMoSaHN): LNT-DEGRADATION
Organism: an organism or community that the file does not name
13 reactions and 2 genes.

1. ATP phosphohydrolase (disaccharide-importing), EC 3.6.3.18
   H2O [cytosol] + ATP [cytosol] + LACT [extracellular space] → Phosphate [cytosol] + H+ [cytosol] + ADP [cytosol] + LACT [cytosol]
   Genes: EABAIN_02315

2. Lactose galactohydrolase, EC 3.2.1.23
   H2O + LACT → D-Glucose + Galactose  (cytosol)
   Genes: EABAIN_11015

3. Lactose galactohydrolase, EC 3.2.1.23
   H2O + LACT → Galactose + ALPHA-D-GLUCOSE  (cytosol)
   Genes: EABAIN_11015

4. Lactose galactohydrolase, EC 3.2.1.108
   H2O + LACT → beta D-Galactose + ALPHA-D-GLUCOSE  (cytosol)
   Genes: EABAIN_11015

5. Lactase, EC 3.2.1.108
   H2O + LACT → beta-D-Glucose + beta D-Galactose  (cytosol)
   Genes: EABAIN_11015

6. ATP phosphohydrolase (disaccharide-importing), EC 3.6.3.18, 7.5.2.2
   H2O [cytosol] + ATP [cytosol] + Amylotriose [extracellular space] → Phosphate [cytosol] + H+ [cytosol] + ADP [cytosol] + Amylotriose [cytosol]
   Genes: EABAIN_02315

7. ATP phosphohydrolase (disaccharide-importing), EC 3.6.3.18
   H2O [cytosol] + ATP [cytosol] + Maltoheptaose [extracellular space] → Phosphate [cytosol] + H+ [cytosol] + ADP [cytosol] + Maltoheptaose [cytosol]
   Genes: EABAIN_02315

8. ATP phosphohydrolase (disaccharide-importing), EC 3.6.3.18
   H2O [cytosol] + ATP [cytosol] + TRHL [extracellular space] → Phosphate [cytosol] + H+ [cytosol] + ADP [cytosol] + TRHL [cytosol]
   Genes: EABAIN_02315

9. ATP phosphohydrolase (disaccharide-importing), EC 3.6.3.18
   H2O [cytosol] + ATP [cytosol] + Stachyose [extracellular space] → Phosphate [cytosol] + H+ [cytosol] + ADP [cytosol] + Stachyose [cytosol]
   Genes: EABAIN_02315

10. ATP phosphohydrolase (lbeta-lactose importing), EC 3.6.3.18, 7.5.2.2
   H2O [cytosol] + ATP [cytosol] + beta-Lactose [extracellular space] → Phosphate [cytosol] + H+ [cytosol] + ADP [cytosol] + beta-Lactose [cytosol]
   Genes: EABAIN_02315

11. Lactose galactohydrolase, EC 3.2.1.108
   H2O + beta-Lactose → beta-D-Glucose + beta D-Galactose  (cytosol)
   Genes: EABAIN_11015

12. Lactose galactohydrolase, EC 3.2.1.108
   H2O + beta-Lactose → D-Glucose + Galactose  (cytosol)
   Genes: EABAIN_11015

13. Lacto-N-biose ABC transporter, EC 3.6.3.18, 7.5.2.2
   H2O [cytosol] + ATP [cytosol] + Lacto-N-biose [extracellular space] → Phosphate [cytosol] + H+ [cytosol] + ADP [cytosol] + Lacto-N-biose [cytosol]
   Genes: EABAIN_02315

Genes: EABAIN_11015, EABAIN_02315